De Novo Triacylglycerol Biosynthesis TG(20:0/i-18:0/i-22:0) (SMP0102108, PW103148)

Organism: Mus musculus
Category: Metabolic
Propagated by homology from PW035173

Summary:
A triglyceride (TG, triacylglycerol, TAG, or triacylglyceride) is an ester derived from glycerol and three fatty acids. Triglycerides are the main constituents of body fat in humans and other animals, as well as vegetable fat. They are also present in the blood to enable the bidirectional transference of adipose fat and blood glucose from the liver, and are a major component of human skin oils (Wikipedia). De novo biosynthesis of triglycerides is also known as the phosphatidic acid pathway, and it is mainly associated with the liver and adipose tissue. All membrane-localized enzymes are coloured dark green in the image. First, dihydroxyacetone phosphate (or glycerone phosphate) from glycolysis is used by the cytosolic enzyme glycerol-3-phosphate dehydrogenase [NAD(+)] to synthesize sn-glycerol 3-phosphate. Second, the mitochondrial outer membrane enzyme glycerol-3-phosphate acyltransferase esterifies an acyl-group to the sn-1 position of sn-glycerol 3-phosphate to form 1-acyl-sn-glycerol 3-phosphate (lysophosphatidic acid or LPA). The next three steps are localized to the endoplasmic reticulum membrane. The enzyme 1-acyl-sn-glycerol-3-phosphate acyltransferase converts LPA into phosphatidic acid (1,2-diacyl-sn-glycerol 3-phosphate) by esterifying an acyl-group to the sn-2 position of the glycerol backbone. Next, magnesium-dependent phosphatidate phosphatase catalyzes the conversion of phosphatidic acid into diacylglycerol. Last, the enzyme diacylglycerol O-acyltransferase synthesizes triacylglycerol from diacylglycerol and a fatty acyl-CoA.

Reactions:
1. NADH + Dihydroxyacetone phosphate + Hydrogen Ion => NAD + Glycerol 3-phosphate; enzyme: Glycerol-3-phosphate dehydrogenase [NAD(+)], cytoplasmic (Gpd1)
2. Eicosanoyl-CoA + Glycerol 3-phosphate => Coenzyme A + LPA(20:0/0:0); enzyme: Glycerol-3-phosphate acyltransferase 1, mitochondrial (Gpam)
3. Transport: LPA(20:0/0:0) [Mitochondrial Outer Membrane] => LPA(20:0/0:0) [Endoplasmic Reticulum Membrane]
4. LPA(20:0/0:0) + Isooctadecanoyl-CoA => Coenzyme A + PA(20:0/i-18:0); enzyme: 1-acyl-sn-glycerol-3-phosphate acyltransferase beta (Agpat2)
5. PA(20:0/i-18:0) + Water => Phosphate + DG(20:0/i-18:0/0:0); enzyme: Phosphatidate phosphatase LPIN1 (Lpin1)
6. Isodocosanoyl-CoA + DG(20:0/i-18:0/0:0) => Coenzyme A + TG(20:0/i-18:0/i-22:0); enzyme: Diacylglycerol O-acyltransferase 1 (Dgat1)

Linked pathways:
Glycolysis via Dihydroxyacetone phosphate

Proteins:
Diacylglycerol O-acyltransferase 1 (Dgat1, Q9Z2A7); Glycerol-3-phosphate acyltransferase 1, mitochondrial (Gpam, Q61586); Phosphatidate phosphatase LPIN1 (Lpin1, Q91ZP3); 1-acyl-sn-glycerol-3-phosphate acyltransferase beta (Agpat2, Q8K3K7); Glycerol-3-phosphate dehydrogenase [NAD(+)], cytoplasmic (Gpd1, P13707)

Metabolites:
Coenzyme A; DG(20:0/i-18:0/0:0); Dihydroxyacetone phosphate; Eicosanoyl-CoA; Glycerol 3-phosphate; Hydrogen Ion; Isodocosanoyl-CoA; Isooctadecanoyl-CoA; LPA(20:0/0:0); NAD; NADH; PA(20:0/i-18:0); Phosphate; TG(20:0/i-18:0/i-22:0); Water

References:
PMID 8944226